Citrate cycle (TCA cycle) in an organism or community that the file does not name
Subsystem of gapfilled_cpd00149_c0 (C-CoMP-STC/GEM-mit1002), a genome-scale metabolic model of an organism or community that the file does not name. It holds 12 reactions and 12 genes.
The model file names no subsystems; reactions are grouped by the subsystem or pathway that their identifiers have in BiGG, VMH, KEGG or MetaCyc, so a group may be only a fragment of its pathway.

- NAD + L-Malate ⇌ NADH + Oxaloacetate + H+ in the cytosol. (S)-malate:NAD+ oxidoreductase (EC 1.1.1.299, 1.1.1.37), encoded by 3380.
- H2O + Acetyl-CoA + Oxaloacetate → CoA + H+ + Citrate in the cytosol. acetyl-CoA:oxaloacetate C-acetyltransferase (thioester-hydrolysing) (EC 2.3.3.1, 2.3.3.16, 2.3.3.3), encoded by 1864.
- Citrate ⇌ H2O + cis-Aconitate in the cytosol. citrate hydro-lyase (cis-aconitate-forming) (EC 4.2.1.3, 4.2.1.4), encoded by 747 or 754 or 362.
- Isocitrate ⇌ H2O + cis-Aconitate in the cytosol. isocitrate hydro-lyase (cis-aconitate-forming) (EC 4.2.1.3), encoded by 747 or 754 or 362.
- ATP + CoA + Succinate → ADP + Phosphate + Succinyl-CoA in the cytosol. Succinate:CoA ligase (ADP-forming) (EC 6.2.1.5), encoded by 1872 and 1871.
- Succinyl-CoA + Dihydrolipoamide ⇌ CoA + S-Succinyldihydrolipoamide in the cytosol. succinyl-CoA:enzyme N6-(dihydrolipoyl)lysine S-succinyltransferase (EC 2.3.1.61), encoded by 1870.
- Lipoamide + 3-Carboxy-1-hydroxypropyl-ThPP ⇌ TPP + S-Succinyldihydrolipoamide in the cytosol. 3-Carboxy-1-hydroxypropyl-ThPP:lipoamde (EC 1.2.4.2), encoded by 1869.
- 2-Oxoglutarate + TPP + H+ → CO2 + 3-Carboxy-1-hydroxypropyl-ThPP in the cytosol. 2-Oxoglutarate:Thiamin diphosphate 2-oxidoreductase(decarboxylating (EC 1.2.4.2), encoded by 1869.
- L-Malate ⇌ H2O + Fumarate in the cytosol. (S)-malate hydro-lyase (fumarate-forming) (EC 4.2.1.2), encoded by 1930 or 3061.
- NADP + Isocitrate ⇌ NADPH + H+ + Oxalosuccinate in the cytosol. Isocitrate:NADP+ oxidoreductase (decarboxylating) (EC 1.1.1.42), encoded by 1754.
- H+ + Oxalosuccinate → CO2 + 2-Oxoglutarate in the cytosol. oxalosuccinate carboxy-lyase (2-oxoglutarate-forming) (EC 1.1.1.42, 4.1.1.-), encoded by 1754.
- NAD + Isocitrate → NADH + CO2 + 2-Oxoglutarate in the cytosol. Isocitrate:NAD+ oxidoreductase (decarboxylating) (EC 1.1.1.286, 1.1.1.41), no gene assigned.

Genes: 1754, 1869, 1870, 3380, 1872, 1871, 1930, 3061, 747, 754, 362, 1864